Brachypodium_distachyon_SEED_model (dengxiao01/model_contorl): Carbon fixation in photosynthetic organisms
Organism: Brachypodium distachyon
7 reactions and 17 genes.
The model file names no subsystems; reactions are grouped by the subsystem or pathway that their identifiers have in BiGG, VMH, KEGG or MetaCyc, so a group may be only a fragment of its pathway.

- H2O + CO2 + D-Ribulose 1,5-bisphosphate => 2 H+ + 2 3-Phosphoglycerate in the peroxisome_0. 3 phospho D glycerate carboxy lyase dimerizing D ribulose 1 5 bisphosphate forming x0 (EC 4.1.1.39), encoded by Bradi4g08800.1 or Bradi4g08500.1 or Bradi3g26391.1 or Bradi5g04080.1 or Bradi3g26385.1.
- ATP + D-Ribulose5-phosphate => ADP + H+ + D-Ribulose 1,5-bisphosphate in the stroma_0. ATP:D-ribulose-5-phosphate 1-phosphotransferase (EC 2.7.1.19), encoded by Bradi3g52400.1.
- H2O + CO2 + D-Ribulose 1,5-bisphosphate => 2 H+ + 2 3-Phosphoglycerate in the stroma_0. 3 phospho D glycerate carboxy lyase dimerizing D ribulose 1 5 bisphosphate forming d0 (EC 4.1.1.39), encoded by (Bradi2g13087.1 or Bradi5g05663.1 or Bradi1g39206.1 or Bradi3g27278.2 or Bradi2g20990.1 or Bradi3g27325.1) or (Bradi4g08800.1 or Bradi4g08500.1 or Bradi3g26391.1 or Bradi5g04080.1 or Bradi3g26385.1).
- Sedoheptulose 1,7-bisphosphate <=> Glycerone-phosphate + D-Erythrose4-phosphate in the cytosol_0. Sedoheptulose 1,7-bisphosphate D-glyceraldehyde-3-phosphate-lyase (EC 4.1.2.-, 4.1.2.13), encoded by Bradi2g01350.1 or Bradi4g24367.1 or Bradi2g58050.1 or Bradi1g36260.1.
- Sedoheptulose 1,7-bisphosphate <=> Glycerone-phosphate + D-Erythrose4-phosphate in the stroma_0. Sedoheptulose 1,7-bisphosphate D-glyceraldehyde-3-phosphate-lyase (EC 4.1.2.-, 4.1.2.13), encoded by Bradi2g01350.1 or Bradi4g24367.1 or Bradi2g58050.1 or Bradi1g36260.1.
- H2O + Sedoheptulose 1,7-bisphosphate <=> Phosphate + Sedoheptulose7-phosphate in the cytosol_0. Sedoheptulose 1,7-bisphosphate 1-phosphohydrolase (EC 3.1.3.11, 3.1.3.37), encoded by Bradi2g55150.1.
- H2O + Sedoheptulose 1,7-bisphosphate <=> Phosphate + Sedoheptulose7-phosphate in the stroma_0. Sedoheptulose 1,7-bisphosphate 1-phosphohydrolase (EC 3.1.3.11, 3.1.3.37), encoded by Bradi2g55150.1.

Genes: Bradi2g13087.1, Bradi5g05663.1, Bradi1g39206.1, Bradi3g27278.2, Bradi2g20990.1, Bradi3g27325.1, Bradi4g08800.1, Bradi4g08500.1, Bradi3g26391.1, Bradi5g04080.1, Bradi3g26385.1, Bradi3g52400.1, Bradi2g01350.1, Bradi4g24367.1, Bradi2g58050.1, Bradi1g36260.1, Bradi2g55150.1